AGORA2 Escherichia coli O104 H4 str 11 3677: Reactions with no subsystem
Organism: Escherichia coli O104 H4 str 11 3677
41 reactions and 20 genes.

reaction | equation | compartment | EC | gene rule | PMID
ATPS4pp: ATP synthase (four protons for one ATP), periplasmatic | ADP [cytosol] + 4 H+ [periplasm] + phosphate [cytosol] => ATP [cytosol] + H2O [cytosol] + 3 H+ [cytosol] | several | - | - | -
CYTBDpp: cytochrome oxidase bd (ubiquinol-8: 2 protons), periplasmatic | 2 H+ [cytosol] + 0.5 O2 [cytosol] + Ubiquinol-8 [cytosol] => H2O [cytosol] + 2 H+ [periplasm] + Ubiquinone-8 [cytosol] | several | - | - | -
FDH2pp: formate dehydrogenase (quinone-8: 2 protons), periplasmatic | Formate [cytosol] + 3 H+ [cytosol] + Ubiquinone-8 [cytosol] => CO2 [cytosol] + 2 H+ [periplasm] + Ubiquinol-8 [cytosol] | several | - | - | -
FDMO: FMNH2-dependent monooxygenase | Reduced FMN + Isethionic acid + O2 => FMN + glycolaldehyde + H2O + H+ + Sulfite | cytosol | 1.14.14.5 | EUFG_RS18945 or WP_000055996.1 | -
FDMO2: FMNH2-dependent monooxygenase (methanesulfonate) | Reduced FMN + methanesulfonate + O2 => formaldehyde + FMN + H2O + H+ + Sulfite | cytosol | 1.14.14.34, 1.14.14.5, 1.14.14. | EUFG_RS18945 or WP_000055996.1 | -
FDMO3: FMNH2-dependent monooxygenase (ethanesulfonate) | ethanesulfonate + Reduced FMN + O2 => Acetaldehyde + FMN + H2O + H+ + Sulfite | cytosol | - | EUFG_RS18945 or WP_000055996.1 | -
FDMO4: FMNH2-dependent monooxygenase (butanesulfonate) | butanesulfonate + Reduced FMN + O2 => Butanal + FMN + H2O + H+ + Sulfite | cytosol | 1.14.14.5 | EUFG_RS18945 or WP_000055996.1 | -
FDMO5: FMN-dependent monooxygenase (hexanesulfonate) | Reduced FMN + hexanesulfonate + O2 => FMN + H2O + H+ + hexanal + Sulfite | cytosol | - | EUFG_RS18945 or WP_000055996.1 | -
FDMO6: FMNH2-dependent monooxygenase (sulfoacetate) | Reduced FMN + O2 + sulfoacetate => FMN + glyoxylate + H2O + H+ + Sulfite | cytosol | - | EUFG_RS18945 or WP_000055996.1 | -
FE2DH: Fe2 NAD oxidoreductase | 2 Fe2+ + H+ + NAD+ <=> 2 Fe3+ + NADH | cytosol | - | EUFG_RS19570 | -
bio1 | 0.0030965 10-Formyltetrahydrofolate + 0.0030965 2-Demethylmenaquinone 8 + 0.0030965 5-Methyltetrahydrofolate + 0.0030965 acyl carrier protein + 0.025011 Peptidoglycan polymer (n subunits) + 0.0030965 Adenosylcobalamin + 0.42793 L-alanine + 0.0030965 S-Adenosyl-L-methionine + 0.2467 L-arginine + 0.20083 L-asparagine + 0.20083 L-aspartate + 40.1102 ATP + 0.0030965 calcium(2+) + 0.0030965 Chloride + 0.010648 cardiolipin (tetraoctadecanoyl, n-C18:0) + 0.010648 cardiolipin (14-methyl-hexadecanoyl, anteiso-C17) + 0.010648 cardiolipin (15-methyl-hexadecanoyl, iso-C17) + 0.0030965 CoA + 0.0030965 Co2+ + 0.025011 core oligosaccharide lipid A + 0.084104 CTP + 0.0030965 Cu2+ + 0.076147 L-cysteine + 0.015764 dATP + 0.016277 dCTP + 0.016277 dGTP + DNA replication + 0.02504 dTDP-L-rhamnose + 0.015764 dTTP + 0.0030965 FAD + 0.0030965 Fe2+ + 0.0030965 Fe3+ + 0.21909 L-glutamine + 0.21909 L-glutamate + 0.50987 Glycine + 0.0030965 Reduced glutathione + 0.13541 GTP + 35.5403 H2O + 0.079264 L-histidine + 0.2418 L-isoleucine + 0.0030965 potassium + 0.02504 KDO(2)-lipid IV(A) with laurate + 0.37539 L-leucine + 0.28544 L-lysine + 0.1278 L-methionine + 0.0030965 magnesium + 0.0030965 Mn2+ + 0.0030965 Menaquinone 8 + 0.0030965 NAD+ + 0.0030965 NADP+ + 0.010648 phosphatidylethanolamine (dioctadecanoyl, n-C18:0) + 0.010648 Phosphatidylethanolamine (14-methyl-hexadecanoyl, anteiso-C17) + 0.010648 Phosphatidylethanolamine (15-methyl-hexadecanoyl, iso-C17) + 0.010648 Phosphatidylglycerol (dioctadecanoyl, n-C18:0) + 0.010648 Phosphatidylglycerol (14-methyl-hexadecanoyl, anteiso-C17) + 0.010648 Phosphatidylglycerol (15-methyl-hexadecanoyl, iso-C17) + 0.15452 L-phenylalanine + 0.0030965 Protoheme + 0.18435 L-proline + Protein biosynthesis + 0.0030965 Putrescine + 0.0030965 Pyridoxal 5-phosphate + 0.0030965 Ubiquinone-8 + 0.0030965 Riboflavin + RNA transcription + 0.17946 L-serine + 0.0030965 Siroheme + 0.0030965 sulfate + 0.0030965 Spermidine + 0.0030965 5,6,7,8-Tetrahydrofolate + 0.0030965 Thiamine diphosphate + 0.21107 L-threonine + 0.047202 L-tryptophan + 0.12068 L-tyrosine + 0.025011 Undecaprenyl diphosphate + 0.090832 UTP + 0.35223 L-valine + 0.0030965 Zinc => 0.025011 Peptidoglycan polymer (n-1 subunits) + 40 ADP + 0.0030965 apoprotein + Produced biomass + 0.0030965 Cobinamide + 0.0030965 5,6-Dimethylbenzimidazole + 40 H+ + 39.9969 phosphate + 0.4846 Diphosphate | cytosol | - | - | -
FLVRx: flavin reductase (NAD) | H+ + NADH + Riboflavin => NAD+ + Reduced riboflavin | cytosol | 1.5.1.36, 1.5.1.41 | EUFG_RS21095 | -
FRDO: frdo | Reduced ferredoxin + NADP+ => Oxidized ferredoxin + H+ + NADPH | cytosol | 1.18.1.2 | WP_001287005.1 or EUFG_RS01895 or WP_000796320.1 | -
HYD4: hydrogen:ferredoxin oxidoreductase | Reduced ferredoxin => Oxidized ferredoxin + Hydrogen | cytosol | 1.12.7.2 | - | -
HYD1pp: hydrogenase (ubiquinone-8: 2 protons), periplasmatic | Hydrogen [cytosol] + 2 H+ [cytosol] + Ubiquinone-8 [cytosol] => 2 H+ [periplasm] + Ubiquinol-8 [cytosol] | several | - | - | -
HYD2pp: Hydrogenase (menaquinone8: 2 protons), periplasmatic | Hydrogen [cytosol] + 2 H+ [cytosol] + Menaquinone 8 [cytosol] => 2 H+ [periplasm] + Menaquinol 8 [cytosol] | several | - | - | -
CYOmqpp: Cytochrome oxidase, proton pump (Menaquinol), periplasmatic | 4 H+ [cytosol] + Menaquinol 8 [cytosol] + 0.5 O2 [cytosol] => H2O [cytosol] + 4 H+ [periplasm] + Menaquinone 8 [cytosol] | several | - | - | -
NADH10: NADH dehydrogenase (menaquinone-8 & 0 protons) | H+ + Menaquinone 8 + NADH => Menaquinol 8 + NAD+ | cytosol | 1.6.5.3 | EUFG_RS17395 or WP_000211045.1 | -
CYTBD2pp: cytochrome oxidase bd (menaquinol-8: 2 protons), periplasmatic | 2 H+ [cytosol] + Menaquinol 8 [cytosol] + 0.5 O2 [cytosol] => H2O [cytosol] + 2 H+ [periplasm] + Menaquinone 8 [cytosol] | several | - | - | -
DMSOR1: Dimethyl sulfoxide reductase (Menaquinol 8) | Dimethyl sulfoxide + Menaquinol 8 => Dimethyl sulfide + H2O + Menaquinone 8 | cytosol | 1.8.5.3 | EUFG_RS19155 and EUFG_RS19145 and (EUFG_RS19150 or EUFG_RS15165) | -
DMSORmqpp: Dimethyl sulfoxide reductase (Menaquinol), periplasmatic | Dimethyl sulfoxide [periplasm] + Menaquinol 8 [cytosol] => Dimethyl sulfide [periplasm] + H2O [periplasm] + Menaquinone 8 [cytosol] | several | - | - | -
NO2rPmqpp: Ammonia-forming cytochrome c nitrite reductase, periplasmic (Menaquinol), periplasmatic | 2 H+ [periplasm] + 3 Menaquinol 8 [cytosol] + Nitrite [periplasm] => 2 H2O [periplasm] + 3 Menaquinone 8 [cytosol] + Ammonium [periplasm] | several | - | - | -
NO3R2pp: Nitrate reductase (Menaquinol-8), periplasmatic | 2 H+ [cytosol] + Menaquinol 8 [cytosol] + Nitrate [cytosol] => H2O [cytosol] + 2 H+ [periplasm] + Menaquinone 8 [cytosol] + Nitrite [cytosol] | several | - | - | -
NTRIR2x: nitrite Reductase (NADH) | 5 H+ + 3 NADH + Nitrite => 2 H2O + 3 NAD+ + Ammonium | cytosol | 1.7.1.15 | 1048334.3.4268_51.peg | -
NTRIR2y: Nitrite reductase (NADP) | 5 H+ + 3 NADPH + Nitrite => 2 H2O + 3 NADP+ + Ammonium | cytosol | 1.7.1.4 | 1048334.3.4268_51.peg | -
NTRIR5: Cytochrome c nitrite reductase | 6 Ferricytochrome c + 2 H2O + Ammonium <=> 6 Ferrocytochrome C + 8 H+ + Nitrite | cytosol | 1.7.2.2 | EUFG_RS01135 | -
NO3rPmqpp: Respiratory nitrate reductase, periplasmic (Menaquinol), periplasmatic | Menaquinol 8 [cytosol] + Nitrate [periplasm] => H2O [periplasm] + Menaquinone 8 [cytosol] + Nitrite [periplasm] | several | - | - | -
NO2rPuqpp: Ammonia-forming cytochrome c nitrite reductase, periplasmic (Ubiquinol), periplasmatic | 2 H+ [periplasm] + Nitrite [periplasm] + 3 Ubiquinol-8 [cytosol] => 2 H2O [periplasm] + Ammonium [periplasm] + 3 Ubiquinone-8 [cytosol] | several | - | - | -
TMAOR1: Trimethylamine N-oxide reductase (menaquinol 8) | H+ + Menaquinol 8 + Trimethylamine N-oxide => H2O + Menaquinone 8 + trimethylamine | cytosol | 1.6.6.9 | EUFG_RS19155 and (EUFG_RS19150 or EUFG_RS15165) and EUFG_RS19145 | -
TMAOR1epp: Trimethylamine N-oxide reductase menaquinol 8 (extracellular) irreversible, periplasmatic | H+ [periplasm] + Menaquinol 8 [cytosol] + Trimethylamine N-oxide [periplasm] => H2O [periplasm] + Menaquinone 8 [cytosol] + trimethylamine [periplasm] | several | - | - | -
TMAOR2epp: Trimethylamine N-oxide reductase demethylmenaquinol 8 (extracellular), periplasmatic | 2-Demethylmenaquinol 8 [cytosol] + H+ [periplasm] + Trimethylamine N-oxide [periplasm] <=> 2-Demethylmenaquinone 8 [cytosol] + H2O [periplasm] + trimethylamine [periplasm] | several | - | - | -
HYD3: Hydrogenase (Demethylmenaquinone-8: 2 protons) | 2-Demethylmenaquinone 8 + Hydrogen => 2-Demethylmenaquinol 8 | cytosol | 1.12.99.6 | (EUFG_RS06795 or EUFG_RS18760) and (EUFG_RS06810 or EUFG_RS18755) | -
DMSOR2: Dimethyl sulfoxide reductase (Demethylmenaquinol 8) | 2-Demethylmenaquinol 8 + Dimethyl sulfoxide => 2-Demethylmenaquinone 8 + Dimethyl sulfide + H2O | cytosol | 1.8.5.3 | EUFG_RS19155 and (EUFG_RS15165 or EUFG_RS19150) and EUFG_RS19145 | -
NADH9: NADH dehydrogenase (demethylmenaquinone-8 & 0 protons) | 2-Demethylmenaquinone 8 + H+ + NADH => 2-Demethylmenaquinol 8 + NAD+ | cytosol | 1.6.5.3 | WP_000211045.1 or EUFG_RS17395 | -
DMSORdmqpp: Dimethyl sulfoxide reductase (2-demethylmenaquinone), periplasmatic | 2-Demethylmenaquinol 8 [cytosol] + Dimethyl sulfoxide [periplasm] => 2-Demethylmenaquinone 8 [cytosol] + Dimethyl sulfide [periplasm] + H2O [periplasm] | several | - | - | -
TMAOR2: Trimethylamine N-oxide reductase (demethylmenaquinol 8) | 2-Demethylmenaquinol 8 + H+ + Trimethylamine N-oxide => 2-Demethylmenaquinone 8 + H2O + trimethylamine | cytosol | 1.6.6.9 | EUFG_RS19155 and (EUFG_RS15165 or EUFG_RS19150) and EUFG_RS19145 | -
NADH5: NADH dehydrogenase (ubiquinone-8 ) | H+ + NADH + Ubiquinone-8 => NAD+ + Ubiquinol-8 | cytosol | 1.6.5.3 | EUFG_RS17395 or WP_000211045.1 | -
NADH6pp: NADH dehydrogenase (ubiquinone-8 & 3.5 protons), periplasmatic | 4.5 H+ [cytosol] + NADH [cytosol] + Ubiquinone-8 [cytosol] => 3.5 H+ [periplasm] + NAD+ [cytosol] + Ubiquinol-8 [cytosol] | several | - | - | -
NO3R1pp: Nitrate reductase (Ubiquinol-8), periplasmatic | 2 H+ [cytosol] + Nitrate [cytosol] + Ubiquinol-8 [cytosol] => H2O [cytosol] + 2 H+ [periplasm] + Nitrite [cytosol] + Ubiquinone-8 [cytosol] | several | - | - | -
NO3rPuqpp: Respiratory nitrate reductase, periplasmic (Ubiquinol), periplasmatic | Nitrate [periplasm] + Ubiquinol-8 [cytosol] => H2O [periplasm] + Nitrite [periplasm] + Ubiquinone-8 [cytosol] | several | - | - | -
SNG3PQOR: sn-glycerol 3-phosphate:quinone oxidoreductase | Glycerol 3-phosphate + Chinone <=> Dihydroxyacetone phosphate + Hydroquinone | cytosol | - | WP_000448139.1 | -